One subsystem of EMBL GEMs Oceanobacillus caeni HM6, a genome-scale metabolic model of Oceanobacillus caeni HM6: 63 reactions and 2 genes.
The model file names no subsystems; reactions are grouped by the subsystem or pathway that their identifiers have in BiGG, VMH, KEGG or MetaCyc, so a group may be only a fragment of its pathway.

- L-alanine-D-glutamate-meso-2,6-diaminoheptanedioate [extracellular space] <=> L-alanine-D-glutamate-meso-2,6-diaminoheptanedioate [periplasm]. LalaDgluMdap (tripeptide) transport via diffusion (extracellular to periplasm), no gene assigned.
- Acetoacetate [extracellular space] <=> Acetoacetate [periplasm]. Acetoacetate transport via diffusion (extracellular to periplasm), no gene assigned.
- Acetate [extracellular space] <=> Acetate [periplasm]. Acetate transport via diffusion (extracellular to periplasm), encoded by WP_047185563.1.
- Adenine [extracellular space] <=> Adenine [periplasm]. Adenine transport via diffusion (extracellular to periplasm), no gene assigned.
- N-Acetyl-D-glucosamine(anhydrous)N-Acetylmuramic acid [extracellular space] <=> N-Acetyl-D-glucosamine(anhydrous)N-Acetylmuramic acid [periplasm]. GlcNAc-anhMurNAc transport via diffusion (extracellular to periplasm), no gene assigned.
- L-Arginine [extracellular space] <=> L-Arginine [periplasm]. L-arginine transport via diffusion (extracellular to periplasm), no gene assigned.
- L-Asparagine [extracellular space] <=> L-Asparagine [periplasm]. L-asparagine transport via diffusion (extracellular to periplasm), no gene assigned.
- Butyrate (n-C4:0) [extracellular space] <=> Butyrate (n-C4:0) [periplasm]. Butyrate transport via diffusion (extracellular to periplasm), encoded by WP_047185563.1.
- Calcium [extracellular space] <=> Calcium [periplasm]. Calcium (Ca+2) transport via diffusion (extracellular to periplasm) (EC 3.6.3.8), encoded by WP_047185563.1.
- Cadmium [extracellular space] <=> Cadmium [periplasm]. Cadmium (Cd+2) transport via diffusion (extracellular to periplasm), encoded by WP_047185563.1.
- Cys-Gly [extracellular space] <=> Cys-Gly [periplasm]. L-Cysteinylglycine transport via diffusion (extracellular to periplasm), no gene assigned.
- Choline [extracellular space] <=> Choline [periplasm]. Choline transport via diffusion (extracellular to periplasm), no gene assigned.
- Chloride [extracellular space] <=> Chloride [periplasm]. Chloride (Cl-1) transport via diffusion (extracellular to periplasm), encoded by WP_047185563.1.
- CO2 [extracellular space] <=> CO2 [periplasm]. CO2 transport via diffusion (extracellular to periplasm), encoded by WP_047185563.1.
- Co2+ [extracellular space] <=> Co2+ [periplasm]. Cobalt (Co+2) transport via diffusion (extracellular to periplasm), encoded by WP_047185563.1.
- L-Carnitine [extracellular space] <=> L-Carnitine [periplasm]. L-carnitine transport via diffusion (extracellular to periplasm), no gene assigned.
- Cytosine [extracellular space] <=> Cytosine [periplasm]. Cytosine transport via diffusion (extracellular to periplasm), no gene assigned.
- Cu2+ [extracellular space] <=> Cu2+ [periplasm]. Copper (Cu+2) transport via diffusion (extracellular to periplasm), encoded by WP_047185563.1.
- Cu+ [extracellular space] <=> Cu+ [periplasm]. Copper (Cu+1) transport via diffusion (extracellular to periplasm), encoded by WP_047185563.1.
- D Arabinose [extracellular space] <=> D Arabinose [periplasm]. D-arabinose transport via diffusion (extracellular to periplasm), encoded by WP_060667759.1.
- Decanoate (n-C10:0) [extracellular space] <=> Decanoate (n-C10:0) [periplasm]. Decanoate transport via diffusion (extracellular to periplasm), no gene assigned.
- Ethanol [extracellular space] <=> Ethanol [periplasm]. Ethanol transport via diffusion (extracellular to periplasm), encoded by WP_047185563.1.
- Fe2+ [extracellular space] <=> Fe2+ [periplasm]. Iron (II) transport via diffusion (extracellular to periplasm), encoded by WP_047185563.1.
- Fe3+ [extracellular space] <=> Fe3+ [periplasm]. Iron (III) transport via diffusion (extracellular to periplasm), encoded by WP_047185563.1.
- Formate [extracellular space] <=> Formate [periplasm]. Formate transport via diffusion (extracellular to periplasm), encoded by WP_047185563.1.
- Glycerophosphoglycerol [extracellular space] <=> Glycerophosphoglycerol [periplasm]. Glycerophoglycerol transport via diffusion (extracellular to periplasm), no gene assigned.
- D-Glucuronate [extracellular space] <=> D-Glucuronate [periplasm]. D-glucuronat transport via diffusion (extracellular to periplasm), encoded by WP_047185563.1.
- L-Glutamine [extracellular space] <=> L-Glutamine [periplasm]. L-glutamine transport via diffusion (extracellular to periplasm), no gene assigned.
- L-Glutamate [extracellular space] <=> L-Glutamate [periplasm]. L-glutamate transport via diffusion (extracellular to periplasm), no gene assigned.
- Glycerol [extracellular space] <=> Glycerol [periplasm]. Glycerol transport via diffusion (extracellular to periplasm), encoded by WP_047185563.1.
- H2O [extracellular space] <=> H2O [periplasm]. H2O transport via diffusion (extracellular to periplasm), encoded by WP_047185563.1 (can also be spontaneous).
- Hydrogen sulfide [extracellular space] <=> Hydrogen sulfide [periplasm]. H2s transport via diffusion (extracellular to periplasm), no gene assigned.
- H2 [extracellular space] <=> H2 [periplasm]. Hydrogen transport via diffusion (extracellular to periplasm), encoded by WP_047185563.1.
- L-Histidine [extracellular space] <=> L-Histidine [periplasm]. L-histidine transport via diffusion (extracellular to periplasm), no gene assigned.
- H+ [extracellular space] <=> H+ [periplasm]. Proton transport via diffusion (extracellular to periplasm), encoded by WP_047185563.1.
- Hypoxanthine [extracellular space] <=> Hypoxanthine [periplasm]. Hypoxanthine transport via diffusion (extracellular to periplasm), encoded by WP_047185563.1.
- L-Isoleucine [extracellular space] <=> L-Isoleucine [periplasm]. L-isoleucine transport via diffusion (extracellular to periplasm), encoded by WP_047185563.1.
- Myo-Inositol [extracellular space] <=> Myo-Inositol [periplasm]. Inositol transport via diffusion (extracellular to periplasm), no gene assigned.
- L-Leucine [extracellular space] <=> L-Leucine [periplasm]. L-leucine transport via diffusion (extracellular to periplasm), encoded by WP_047185563.1.
- L-Lysine [extracellular space] <=> L-Lysine [periplasm]. L-lysine transport via diffusion (extracellular to periplasm), encoded by WP_047185563.1.
- Methanol [extracellular space] <=> Methanol [periplasm]. Methanol transport via diffusion (extracellular to periplasm), encoded by WP_047185563.1.
- Magnesium [extracellular space] <=> Magnesium [periplasm]. Magnesium (Mg+2) transport via diffusion (extracellular to periplasm), encoded by WP_047185563.1.
- Mn2+ [extracellular space] <=> Mn2+ [periplasm]. Manganese (Mn+2) transport via diffusion (extracellular to periplasm), encoded by WP_047185563.1.
- Molybdate [extracellular space] <=> Molybdate [periplasm]. Molybdate transport via diffusion (extracellular to periplasm), encoded by WP_047185563.1.
- Methanesulfonate [extracellular space] <=> Methanesulfonate [periplasm]. Methanesulfonate transport via diffusion (extracellular to periplasm), encoded by WP_047185563.1.
- Sodium [extracellular space] <=> Sodium [periplasm]. Sodium transport via diffusion (extracellular to periplasm), encoded by WP_047185563.1.
- Ammonium [extracellular space] <=> Ammonium [periplasm]. Ammonia transport via diffusion (extracellular to periplasm), encoded by WP_047185563.1 (can also be spontaneous).
- Nickel [extracellular space] <=> Nickel [periplasm]. Nickel transport via diffusion (extracellular to periplasm), encoded by WP_047185563.1.
- Nitrite [extracellular space] <=> Nitrite [periplasm]. Nitrite transport via diffusion (extracellular to periplasm), encoded by WP_047185563.1.
- Nitrate [extracellular space] <=> Nitrate [periplasm]. Nitrate transport via diffusion (extracellular to periplasm), encoded by WP_047185563.1.
- Octanoate (n-C8:0) [extracellular space] <=> Octanoate (n-C8:0) [periplasm]. Octanoate transport via diffusion (extracellular to periplasm), no gene assigned.
- Phosphate [extracellular space] <=> Phosphate [periplasm]. Phosphate transport via diffusion (extracellular to periplasm), encoded by WP_047185563.1.
- (R)-Pantothenate [extracellular space] <=> (R)-Pantothenate [periplasm]. Pantothenate transport via diffusion (extracellular to periplasm), no gene assigned.
- Propionate (n-C3:0) [extracellular space] <=> Propionate (n-C3:0) [periplasm]. Propionate transport via diffusion, encoded by WP_047185563.1.
- Putrescine [extracellular space] <=> Putrescine [periplasm]. Putrescine transport via diffusion (extracellular to periplasm), no gene assigned.
- Pyruvate [extracellular space] <=> Pyruvate [periplasm]. Pyruvate transport via diffusion (extracellular to periplasm), encoded by WP_047185563.1.
- Shikimate [extracellular space] <=> Shikimate [periplasm]. Shikimate transport via diffusion (extracellular to periplasm), no gene assigned.
- Sulfite [extracellular space] <=> Sulfite [periplasm]. Sulfite transport via diffusion (extracellular to periplasm), encoded by WP_047185563.1.
- Sulfate [extracellular space] <=> Sulfate [periplasm]. Sulfate transport via diffusion (extracellular to periplasm), encoded by WP_047185563.1.
- Taurine [extracellular space] <=> Taurine [periplasm]. Taurine transport via diffusion (extracellular to periplasm), encoded by WP_047185563.1.
- L-Threonine [extracellular space] <=> L-Threonine [periplasm]. L-threonine transport via diffusion (extracellular to periplasm), no gene assigned.
- Thiosulfate [extracellular space] <=> Thiosulfate [periplasm]. Thiosulfate transport via diffusion (extracellular to periplasm), encoded by WP_047185563.1.
- Zinc [extracellular space] <=> Zinc [periplasm]. Zinc (Zn+2) transport via diffusion (extracellular to periplasm), encoded by WP_047185563.1.

Genes: WP_047185563.1, WP_060667759.1

Subsystem: Transport, Outer Membrane Porin